One subsystem of GCF_000010185_Fm (hariszaf/metabolic_toy_model), a genome-scale metabolic model of an organism or community that the file does not name: 20 reactions and 11 genes.
The model file names no subsystems; reactions are grouped by the subsystem or pathway that their identifiers have in BiGG, VMH, KEGG or MetaCyc, so a group may be only a fragment of its pathway.

- Cadmium [periplasm] -> Cadmium [cytosol]. Cadmium (+2) transport in via permease (no H+), no gene assigned.
- ATP [cytosol] + Co2+ [periplasm] + H2O [cytosol] -> ADP [cytosol] + Co2+ [cytosol] + H+ [cytosol] + Phosphate [cytosol]. Cobalt II transport via ABC system periplasm I, encoded by NC_010376_1_1460.
- ATP [cytosol] + Fe2+ [periplasm] + H2O [cytosol] -> ADP [cytosol] + Fe2+ [cytosol] + H+ [cytosol] + Phosphate [cytosol]. Iron (II) transport via ABC system (periplasm), encoded by NC_010376_1_983.
- Hydrogen sulfide + 2 O2 -> 2 H+ + Sulfate in the cytosol. Hydrogen sulfide oxidation, spontaneous (no gene).
- ATP [cytosol] + H2O [cytosol] + Magnesium [periplasm] -> ADP [cytosol] + H+ [cytosol] + Magnesium [cytosol] + Phosphate [cytosol]. Magnesium (Mg+2) ABC transporter (ubtake, periplasm) (EC 3.6.3.2), encoded by NC_010376_1_1581 or NC_010376_1_557.
- Nitrous oxide [periplasm] <-> Nitrous oxide [cytosol]. Nitrious oxide transport (diffusion), spontaneous (no gene).
- 3 H+ [periplasm] + 2 Sodium [cytosol] -> 3 H+ [cytosol] + 2 Sodium [periplasm]. Sodium proton antiporter (H:NA is 1.5) (periplasm), no gene assigned.
- Ammonium [periplasm] <-> Ammonium [cytosol]. Ammonia reversible transport (periplasm), spontaneous (no gene).
- ATP [cytosol] + H2O [cytosol] + Nickel [periplasm] -> ADP [cytosol] + H+ [cytosol] + Nickel [cytosol] + Phosphate [cytosol]. Nickel transport via ABC system (uptake, periplasm) (EC 3.6.3.24), encoded by NC_010376_1_1459 or NC_010376_1_1578.
- O2 [periplasm] <-> O2 [cytosol]. O2 transport via diffusion (periplasm), spontaneous (no gene).
- ATP [cytosol] + H2O [cytosol] + Phosphate [periplasm] -> ADP [cytosol] + H+ [cytosol] + 2 Phosphate [cytosol]. Phosphate transport via ABC system (uptake, periplasm) (EC 3.6.3.27), encoded by NC_010376_1_123.
- Menaquinol 8 + Selenate -> H2O + Menaquinone 8 + Selenite in the cytosol. Selenate reductase, encoded by NC_010376_1_513.
- 2 Chloride [cytosol] + H+ [periplasm] -> 2 Chloride [periplasm] + H+ [cytosol]. Chloride transport out via proton antiport (2:1) (periplasm), encoded by NC_010376_1_452.
- Chloride [periplasm] -> Chloride [cytosol]. Chloride ion transport in via diffusion (periplasm), no gene assigned.
- H+ [periplasm] + Manganese [cytosol] -> H+ [cytosol] + Manganese [periplasm]. Manganese (Mn+2) transport out via proton antiport (periplasm), no gene assigned.
- ATP [cytosol] + H2O [cytosol] + Manganese [periplasm] -> ADP [cytosol] + H+ [cytosol] + Manganese [cytosol] + Phosphate [cytosol]. Manganese Mn2 transport via ABC system periplasm (EC 3.6.3.35), encoded by NC_010376_1_234.
- ATP [cytosol] + H2O [cytosol] + Zinc [cytosol] -> ADP [cytosol] + H+ [cytosol] + Phosphate [cytosol] + Zinc [periplasm]. Zinc (Zn+2) ABC transporter, efflux (periplasm) (EC 3.6.3.5), encoded by NC_010376_1_57.
- ATP [cytosol] + H2O [cytosol] + Zinc [periplasm] -> ADP [cytosol] + H+ [cytosol] + Phosphate [cytosol] + Zinc [cytosol]. Zinc (Zn+2) transport via ABC system (periplasm) (EC 3.6.3.5), encoded by NC_010376_1_234.
Boundary reactions, extracellular space, both ways: Selenite; Selenate.

Subsystem: Inorganic Ion Transport and Metabolism